Pentose Phosphate Pathway in Klebsiella pneumoniae strain KP9721
Subsystem of iYL1228 strain model KP9721, a genome-scale metabolic model of Klebsiella pneumoniae strain KP9721. It holds 10 reactions and 12 genes.

reaction | equation | compartment | EC | gene rule | PMID
Glucose 6-phosphate dehydrogenase | D-Glucose 6-phosphate + NADP+ <-> 6-phospho-D-glucono-1,5-lactone + H+ + NADPH | cytosol | 1.1.1.363, 1.1.1.49 | zwf | -
6-phosphogluconolactonase | 6-phospho-D-glucono-1,5-lactone + H2O -> 6-Phospho-D-gluconate + H+ | cytosol | 3.1.1.31 | ybhE | -
6-phosphogluconate dehydratase | 6-Phospho-D-gluconate -> 2-Dehydro-3-deoxy-D-gluconate 6-phosphate + H2O | cytosol | 4.2.1.12 | edd | -
2-dehydro-3-deoxy-phosphogluconate aldolase | 2-Dehydro-3-deoxy-D-gluconate 6-phosphate -> Glyceraldehyde 3-phosphate + Pyruvate | cytosol | 4.1.2.14, 4.1.2.55 | eda | -
Transaldolase | Glyceraldehyde 3-phosphate + Sedoheptulose 7-phosphate <-> D-Erythrose 4-phosphate + D-Fructose 6-phosphate | cytosol | 2.2.1.2 | talA or talA or talB | -
Transketolase | D-Erythrose 4-phosphate + D-Xylulose 5-phosphate <-> D-Fructose 6-phosphate + Glyceraldehyde 3-phosphate | cytosol | 2.2.1.1 | tktB or tktA or tktA | -
Transketolase | Alpha-D-Ribose 5-phosphate + D-Xylulose 5-phosphate <-> Glyceraldehyde 3-phosphate + Sedoheptulose 7-phosphate | cytosol | 2.2.1.1 | tktA or tktA or tktB | -
Phosphogluconate dehydrogenase | 6-Phospho-D-gluconate + NADP+ -> CO2 + NADPH + D-Ribulose 5-phosphate | cytosol | 1.1.1.351, 1.1.1.44 | gnd | -
Ribulose 5-phosphate 3-epimerase | D-Ribulose 5-phosphate <-> D-Xylulose 5-phosphate | cytosol | 5.1.3.1 | rpe | -
Ribose-5-phosphate isomerase | Alpha-D-Ribose 5-phosphate <-> D-Ribulose 5-phosphate | cytosol | 5.3.1.6 | KPN_01125 or rpiA | -